Cardiolipin Biosynthesis CL(8:0/12:0/16:0/16:0) (SMP0227100)

Organism: Homo sapiens
Category: Metabolite Pathway / Metabolic

Description
Cardiolipin (CL) is an important component of the inner mitochondrial membrane where it constitutes about 20% of the total lipid composition. It is essential for the optimal function of numerous enzymes that are involved in mitochondrial energy metabolism (Wikipedia). Cardiolipin biosynthesis occurs mainly in the mitochondria, but there also exists an alternative synthesis route for CDP-diacylglycerol that takes place in the endoplasmic reticulum. This second route may supplement this pathway. All membrane-localized enzymes are coloured dark green in the image. First, dihydroxyacetone phosphate (or glycerone phosphate) from glycolysis is used by the cytosolic enzyme glycerol-3-phosphate dehydrogenase [NAD(+)] to synthesize sn-glycerol 3-phosphate. Second, the mitochondrial outer membrane enzyme glycerol-3-phosphate acyltransferase esterifies an acyl-group to the sn-1 position of sn-glycerol 3-phosphate to form 1-acyl-sn-glycerol 3-phosphate (lysophosphatidic acid or LPA). Third, the enzyme 1-acyl-sn-glycerol-3-phosphate acyltransferase converts LPA into phosphatidic acid (PA or 1,2-diacyl-sn-glycerol 3-phosphate) by esterifying an acyl-group to the sn-2 position of the glycerol backbone. PA is then transferred to the inner mitochondrial membrane to continue cardiolipin synthesis. Fourth, magnesium-dependent phosphatidate cytidylyltransferase catalyzes the conversion of PA into CDP-diacylglycerol. Fifth, CDP-diacylglycerol--glycerol-3-phosphate 3-phosphatidyltransferase synthesizes phosphatidylglycerophosphate (PGP). Sixth, phosphatidylglycerophosphatase and protein-tyrosine phosphatase dephosphorylates PGP to form phosphatidylglycerol (PG). Last, cardiolipin synthase catalyzes the synthesis of cardiolipin by transferring a phosphatidyl group from a second CDP-diacylglycerol to PG. It requires a divalent metal cation cofactor.

Reactions among these elements
1. Dihydroxyacetone phosphate + NADH => Glycerol 3-phosphate + NAD; catalyst: Glycerol-3-phosphate dehydrogenase [NAD(+)], cytoplasmic (GPD1)
2. Octanoyl-CoA + Glycerol 3-phosphate => Coenzyme A + LysoPA(8:0/0:0); catalyst: Glycerol-3-phosphate acyltransferase (GPAM)
3. LysoPA(8:0/0:0) + Lauroyl-CoA => Coenzyme A + PA(8:0/12:0); catalyst: 1-Acyl-sn-glycerol-3-phosphate acyltransferase epsilon

Proteins
Glycerol-3-phosphate dehydrogenase [NAD(+)], cytoplasmic (GPD1, P21695); 1-Acyl-sn-glycerol-3-phosphate acyltransferase epsilon (AGPAT5, Q9NUQ2); Phosphatidate cytidylyltransferase 2 (CDS2, O95674); CDP-diacylglycerol--glycerol-3-phosphate 3-phosphatidyltransferase, mitochondrial (PGS1, Q32NB8); Phosphatidylglycerophosphatase and protein-tyrosine phosphatase 1 (PTPMT1, Q8WUK0); Cardiolipin synthase (CRLS1, Q9UJA2); Glycerol-3-phosphate acyltransferase

Genes in the diagram
GPAM

Metabolites
CDP-DG(16:0/16:0); Coenzyme A; Cytidine monophosphate; Cytidine triphosphate; Dihydroxyacetone phosphate; Glycerol 3-phosphate; Hydrogen Ion; Lauroyl-CoA; LysoPA(8:0/0:0); NAD; NADH; Octanoyl-CoA; PA(8:0/12:0); PG(16:0/16:0); Phosphate; Pyrophosphate; Water

References
PMID 16678169, PMID 21173190, PMID 22409430, PMID 16460752, PMID 24549054, PMID 7772607, PMID 14702039, PMID 17974005